A KEGG organism pathway
Organism: Neisseria meningitidis M01-240149 (serogroup B) (Prokaryotes > Bacteria > Betaproteobacteria > Neisseria)
The steps and any description are KEGG's general ones. This genome's genes are matched to them by orthology.

## Reaction sequence 1
1. Glycerone phosphate <=> D-Glyceraldehyde 3-phosphate. D-Glyceraldehyde 3-phosphate <=> Glycerone phosphate (R01015, EC 5.3.1.1). Catalysed by triosephosphate isomerase (TIM): tpiA (NMBM01240149_0303).
2. D-Glyceraldehyde 3-phosphate <=> 3-Phospho-D-glyceroyl phosphate. D-Glyceraldehyde 3-phosphate + Orthophosphate + NAD+ <=> 3-Phospho-D-glyceroyl phosphate + NADH + H+ (R01061, EC 1.2.1.12). Catalysed by glyceraldehyde 3-phosphate dehydrogenase (phosphorylating): NMBM01240149_1880, NMBM01240149_2057.
3. 3-Phospho-D-glyceroyl phosphate <=> 3-Phospho-D-glycerate. ATP + 3-Phospho-D-glycerate <=> ADP + 3-Phospho-D-glyceroyl phosphate (R01512, EC 2.7.2.3). Catalysed by phosphoglycerate kinase: NMBM01240149_0010.
4. 3-Phospho-D-glycerate <=> 2-Phospho-D-glycerate. 2-Phospho-D-glycerate <=> 3-Phospho-D-glycerate (R01518, EC 5.4.2.11). Catalysed by 2,3-bisphosphoglycerate-dependent phosphoglycerate mutase: NMBM01240149_0575.
5. 2-Phospho-D-glycerate <=> Phosphoenolpyruvate. 2-Phospho-D-glycerate <=> Phosphoenolpyruvate + H2O (R00658, EC 4.2.1.11). Catalysed by enolase 1/2/3: eno (NMBM01240149_0866).
6. Phosphoenolpyruvate => Pyruvate. ATP + Pyruvate <=> ADP + Phosphoenolpyruvate (R00200, EC 2.7.1.40). Catalysed by pyruvate kinase: pyk (NMBM01240149_0089).

## Reaction sequence 2
1. Pyruvate + Thiamin diphosphate => 2-(alpha-Hydroxyethyl)thiamine diphosphate. Pyruvate + Thiamin diphosphate <=> 2-(alpha-Hydroxyethyl)thiamine diphosphate + CO2 (R00014, EC 1.2.4.1). Catalysed by pyruvate dehydrogenase E1 component: aceE (NMBM01240149_0814).
2. 2-(alpha-Hydroxyethyl)thiamine diphosphate + Enzyme N6-(lipoyl)lysine <=> [Dihydrolipoyllysine-residue acetyltransferase] S-acetyldihydrolipoyllysine + Thiamin diphosphate (R03270, EC 1.2.4.1). Catalysed by pyruvate dehydrogenase E1 component: aceE.
3. [Dihydrolipoyllysine-residue acetyltransferase] S-acetyldihydrolipoyllysine <=> Acetyl-CoA + Enzyme N6-(dihydrolipoyl)lysine. Acetyl-CoA + Enzyme N6-(dihydrolipoyl)lysine <=> CoA + [Dihydrolipoyllysine-residue acetyltransferase] S-acetyldihydrolipoyllysine (R02569, EC 2.3.1.12). Catalysed by pyruvate dehydrogenase E2 component (dihydrolipoyllysine-residue acetyltransferase): aceF (NMBM01240149_0813).
* Alternative to steps 1-3: Pyruvate => Acetyl-CoA. Pyruvate + CoA + NAD+ <=> Acetyl-CoA + CO2 + NADH + H+ (R00209, EC 1.2.1.104). Catalysed by pyruvate dehydrogenase E1 component: aceE; dihydrolipoyl dehydrogenase: NMBM01240149_1132, NMBM01240149_1141, NMBM01240149_0811; pyruvate dehydrogenase E2 component (dihydrolipoyllysine-residue acetyltransferase): aceF.
4. Enzyme N6-(dihydrolipoyl)lysine <=> Enzyme N6-(lipoyl)lysine. Enzyme N6-(dihydrolipoyl)lysine + NAD+ <=> Enzyme N6-(lipoyl)lysine + NADH + H+ (R07618, EC 1.8.1.4). Catalysed by dihydrolipoyl dehydrogenase: NMBM01240149_1132, NMBM01240149_1141, NMBM01240149_0811.

## Reaction sequence 3 (genes listed for only part of it)
1. alpha-D-Glucose => alpha-D-Glucose 6-phosphate. ATP + alpha-D-Glucose <=> ADP + alpha-D-Glucose 6-phosphate (R01786, EC 2.7.1.2). Catalysed by glucokinase: glk (NMBM01240149_0765).
2. alpha-D-Glucose 6-phosphate <=> D-Fructose 6-phosphate (R13199, EC 5.3.1.9). Catalysed by glucose-6-phosphate isomerase: NMBM01240149_0767, NMBM01240149_1750.
3. D-Fructose 6-phosphate => D-Fructose 1,6-bisphosphate. Reaction R00756 or R05805. No gene is listed for this step.
4. D-Fructose 1,6-bisphosphate <=> Glycerone phosphate + D-Glyceraldehyde 3-phosphate (R01068, EC 4.1.2.13). Catalysed by fructose-bisphosphate aldolase, class II: fba (NMBM01240149_0320).
5. Glycerone phosphate <=> D-Glyceraldehyde 3-phosphate. Reaction R01015 (tpiA), as in step 1 of reaction sequence 1.
6. D-Glyceraldehyde 3-phosphate <=> 3-Phospho-D-glyceroyl phosphate. Reaction R01061 (NMBM01240149_1880, NMBM01240149_2057), as in step 2 of reaction sequence 1.
7. 3-Phospho-D-glyceroyl phosphate <=> 3-Phospho-D-glycerate. Reaction R01512 (NMBM01240149_0010), as in step 3 of reaction sequence 1.
8. 3-Phospho-D-glycerate <=> 2-Phospho-D-glycerate. Reaction R01518 (NMBM01240149_0575), as in step 4 of reaction sequence 1.
9. 2-Phospho-D-glycerate <=> Phosphoenolpyruvate. Reaction R00658 (eno), as in step 5 of reaction sequence 1.
10. Phosphoenolpyruvate => Pyruvate. Reaction R00200 (pyk), as in step 6 of reaction sequence 1.

## Further reactions
* D-Fructose 1,6-bisphosphate => D-Fructose 6-phosphate. D-Fructose 1,6-bisphosphate + H2O <=> D-Fructose 6-phosphate + Orthophosphate (R00762, EC 3.1.3.11). Catalysed by fructose-1,6-bisphosphatase I: NMBM01240149_1056.
* alpha-D-Glucose <=> beta-D-Glucose (R01602, EC 5.1.3.3). Catalysed by aldose 1-epimerase: NMBM01240149_1698.
* beta-D-Glucose => beta-D-Glucose 6-phosphate. ATP + beta-D-Glucose <=> ADP + beta-D-Glucose 6-phosphate (R01600, EC 2.7.1.2). Catalysed by glucokinase: glk.
* alpha-D-Glucose 6-phosphate <=> beta-D-Glucose 6-phosphate (R02739, EC 5.3.1.9). Catalysed by glucose-6-phosphate isomerase: NMBM01240149_0767, NMBM01240149_1750.
* alpha-D-Glucose 6-phosphate <=> beta-D-Fructose 6-phosphate (R02740, EC 5.3.1.9). Catalysed by glucose-6-phosphate isomerase: NMBM01240149_0767, NMBM01240149_1750.
* Pyruvate <=> Phosphoenolpyruvate. ATP + Pyruvate + H2O <=> AMP + Phosphoenolpyruvate + Orthophosphate (R00199, EC 2.7.9.2). Catalysed by pyruvate, water dikinase: ppsA (NMBM01240149_1478).
* Ethanol <=> Acetaldehyde. Ethanol + NAD+ <=> Acetaldehyde + NADH + H+ (R00754, EC 1.1.1.1). Catalysed by S-(hydroxymethyl)glutathione dehydrogenase / alcohol dehydrogenase: NMBM01240149_0849; alcohol dehydrogenase, propanol-preferring: NMBM01240149_1557.
* D-Glucose 1-phosphate <=> alpha-D-Glucose 6-phosphate (R00959, EC 5.4.2.2). Catalysed by phosphomannomutase / phosphoglucomutase: NMBM01240149_1299.

This pathway is Glycolysis / Gluconeogenesis - Neisseria meningitidis M01-240149 (serogroup B).
KEGG pathway nmm00010
Class: Metabolism > Carbohydrate metabolism

Glycolysis is the process of converting glucose into pyruvate and generating small amounts of ATP (energy) and NADH (reducing power). It is a central pathway that produces important precursor metabolites: six-carbon compounds of glucose-6P and fructose-6P and three-carbon compounds of glycerone-P, glyceraldehyde-3P, glycerate-3P, phosphoenolpyruvate, and pyruvate. Acetyl-CoA, another important precursor metabolite, is produced by oxidative decarboxylation of pyruvate. When the enzyme genes of this pathway are examined in completely sequenced genomes, the reaction steps of three-carbon compounds from glycerone-P to pyruvate form a conserved core module, which is found in almost all organisms and which sometimes contains operon structures in bacterial genomes. Gluconeogenesis is a synthesis pathway of glucose from noncarbohydrate precursors. It is essentially a reversal of glycolysis with minor variations of alternative paths.

## Modules complete in this genome
* Glycolysis, core module involving three-carbon compounds (M00002)
* Pyruvate oxidation, pyruvate => acetyl-CoA (M00307)
